Polyprenyl Metabolism in an organism or community that the file does not name
Subsystem of SRR9275264.asm1 (Gibbons-Lab/2021_microbiome_course_data), a genome-scale metabolic model of an organism or community that the file does not name. It holds 8 reactions and 3 genes.
The model file names no subsystems; reactions are grouped by the subsystem or pathway that their identifiers have in BiGG, VMH, KEGG or MetaCyc, so a group may be only a fragment of its pathway.

- 2-C-methyl-D-erythritol 2,4-cyclodiphosphate + 2 Reduced ferredoxin → 2 Oxidized ferredoxin + H2O + Hmbpp c in the cytosol. HMEDS, encoded by k141_18_31.
- 2 H+ + Hmbpp c + NADH → H2O + Isopentenyl diphosphate + NAD+ in the cytosol. HMEDR, encoded by k141_51_89.
- Farnesyl diphosphate + 7 Isopentenyl diphosphate → (E,E,E,E,E,E,E,Z,Z) Decaprenyl diphosphate + 7 Diphosphate in the cytosol. DCPDPS, no gene assigned. MetaNetX MNXR97190.
- (E,E,E,E,E,E,E,Z,Z) Decaprenyl diphosphate + Isopentenyl diphosphate + H+ → Diphosphate + Undecaprenyl diphosphate in the cytosol. UDPDPS2, encoded by k141_18_28. MetaNetX MNXR105053.
- Farnesyl diphosphate + 7 Isopentenyl diphosphate → All trans Decaprenyl diphosphate + 7 Diphosphate in the cytosol. Decaprenyl synthase (EC 2.5.1.91), encoded by k141_18_28. Rhea 27802, 27803; KEGG R09249; MetaNetX MNXR97778.
- All trans Decaprenyl diphosphate + Isopentenyl diphosphate + H+ → Diphosphate + Undecaprenyl diphosphate in the cytosol. Undecaprenyl-diphosphate synthase, encoded by k141_18_28. MetaNetX MNXR105052.
- Geranylgeranyl diphosphate + 7 Isopentenyl diphosphate + H+ → 7 Diphosphate + Undecaprenyl diphosphate in the cytosol. IPDPUDCT, encoded by k141_18_28.
- 2-C-methyl-D-erythritol 2,4-cyclodiphosphate + H+ → 1-hydroxy-2-methyl-2-(E)-butenyl 4-diphosphate + H2O in the cytosol. 2C-methyl-D-erythritol 2,4 cyclodiphosphate dehydratase, encoded by k141_18_31. MetaNetX MNXR101447.